Fatty acid synthesis in Staphylococcus aureus subsp aureus 21196
Subsystem of AGORA2 Staphylococcus aureus subsp aureus 21196, a genome-scale metabolic model of Staphylococcus aureus subsp aureus 21196, version 2.01. It holds 124 reactions and 11 genes.

- 2-methylpropionyl-ACP,isobutyryl-ACP + H+ + Malonyl-[acyl-carrier protein] => 4-methyl-3-oxo-pentanoyl-ACP + acyl carrier protein + CO2 in the cytosol. 2-methylpropionyl-ACPmalonyl-[acyl-carrier-protein] C-acyltransferase (decarboxylating) (EC 2.3.1.41), encoded by SA21196_RS10570 and SA21196_RS10565.
- 4-methyl-3-oxo-pentanoyl-ACP + H+ + NADPH <=> 4-methyl-3-hydroxy-pentanoyl-ACP + NADP+ in the cytosol. 4-methyl-3-oxo-pentanoyl-ACPNADP+ oxidoreductase (EC 1.1.1.100), encoded by SA21196_RS12360.
- 3-methylbutanoyl-ACP,isovaleryl-ACP + H+ + Malonyl-[acyl-carrier protein] => 5-methyl-3-oxo-hexanoyl-ACP + acyl carrier protein + CO2 in the cytosol. 3-methylbutanoyl-ACPmalonyl-[acyl-carrier-protein] C-acyltransferase (decarboxylating) (EC 2.3.1.41), encoded by SA21196_RS10570 and SA21196_RS10565.
- 5-methyl-3-oxo-hexanoyl-ACP + H+ + NADPH <=> 5-methyl-3-hydroxy-hexanoyl-ACP + NADP+ in the cytosol. 5-methyl-3-oxo-hexanoyl-ACPNADP+ oxidoreductase (EC 1.1.1.100), encoded by SA21196_RS12360.
- 5-methyl-3-hydroxy-hexanoyl-ACP => 5-methyl-trans-hex-2-enoyl-ACP + H2O in the cytosol. 5-methyl-3-hydroxy-hexanoyl-ACP hydro-lyase (EC 4.2.1.59), no gene assigned.
- 5-methyl-trans-hex-2-enoyl-ACP + H+ + NADH => 5-methyl-hexanoyl-ACP + NAD+ in the cytosol. 5-methyl-trans-hex-2-enoyl-ACPNAD+ oxidoreductase (A-specific) (EC 1.3.1.9), encoded by SA21196_RS10440.
- 5-methyl-hexanoyl-ACP + H+ + Malonyl-[acyl-carrier protein] => 7-methyl-3-oxo-octanoyl-ACP + acyl carrier protein + CO2 in the cytosol. 5-methyl-hexanoyl-ACPmalonyl-[acyl-carrier-protein] C-acyltransferase (decarboxylating) (EC 2.3.1.41), encoded by SA21196_RS10570 and SA21196_RS10565.
- 7-methyl-3-oxo-octanoyl-ACP + H+ + NADPH <=> 7-methyl-3-hydroxy-octanoyl-ACP + NADP+ in the cytosol. 7-methyl-3-oxo-octanoyl-ACPNADP+ oxidoreductase (EC 1.1.1.100), encoded by SA21196_RS12360.
- 7-methyl-3-hydroxy-octanoyl-ACP => 7-methyl-trans-oct-2-enoyl-ACP + H2O in the cytosol. 7-methyl-3-hydroxy-octanoyl-ACP hydro-lyase (EC 4.2.1.59), no gene assigned.
- 7-methyl-trans-oct-2-enoyl-ACP + H+ + NADH => 7-methyl-octanoyl-ACP + NAD+ in the cytosol. 7-methyl-trans-oct-2-enoyl-ACPNAD+ oxidoreductase (A-specific) (EC 1.3.1.9), encoded by SA21196_RS10440.
- 7-methyl-octanoyl-ACP + H+ + Malonyl-[acyl-carrier protein] => 9-methyl-3-oxo-decanoyl-ACP + acyl carrier protein + CO2 in the cytosol. 7-methyl-octanoyl-ACPmalonyl-[acyl-carrier-protein] C-acyltransferase (decarboxylating) (EC 2.3.1.41), encoded by SA21196_RS10570 and SA21196_RS10565.
- 9-methyl-3-oxo-decanoyl-ACP + H+ + NADPH <=> 9-methyl-3-hydroxy-decanoyl-ACP + NADP+ in the cytosol. 9-methyl-3-oxo-decanoyl-ACPNADP+ oxidoreductase (EC 1.1.1.100), encoded by SA21196_RS12360.
- 9-methyl-3-hydroxy-decanoyl-ACP => 9-methyl-trans-dec-2-enoyl-ACP + H2O in the cytosol. 9-methyl-3-hydroxy-decanoyl-ACP hydro-lyase (EC 4.2.1.59), no gene assigned.
- 9-methyl-trans-dec-2-enoyl-ACP + H+ + NADH => 9-methyl-decanoyl-ACP + NAD+ in the cytosol. 9-methyl-trans-dec-2-enoyl-ACPNAD+ oxidoreductase (A-specific) (EC 1.3.1.9), encoded by SA21196_RS10440.
- 9-methyl-decanoyl-ACP + H+ + Malonyl-[acyl-carrier protein] => 11-methyl-3-oxo-dodecanoyl-ACP + acyl carrier protein + CO2 in the cytosol. 9-methyl-decanoyl-ACPmalonyl-[acyl-carrier-protein] C-acyltransferase (decarboxylating) (EC 2.3.1.41), encoded by SA21196_RS10565 and SA21196_RS10570.
- 11-methyl-3-oxo-dodecanoyl-ACP + H+ + NADPH <=> 11-methyl-3-hydroxy-dodecanoyl-ACP + NADP+ in the cytosol. 11-methyl-3-oxo-dodecanoyl-ACPNADP+ oxidoreductase (EC 1.1.1.100), encoded by SA21196_RS12360.
- 11-methyl-3-hydroxy-dodecanoyl-ACP => 11-methyl-trans-dodec-2-enoyl-ACP + H2O in the cytosol. 11-methyl-3-hydroxy-dodecanoyl-ACP hydro-lyase (EC 4.2.1.59), no gene assigned.
- 11-methyl-trans-dodec-2-enoyl-ACP + H+ + NADH => 11-methyl-dodecanoyl-ACP + NAD+ in the cytosol. 11-methyl-trans-dodec-2-enoyl-ACPNAD+ oxidoreductase (A-specific) (EC 1.3.1.9), encoded by SA21196_RS10440.
- 11-methyl-dodecanoyl-ACP + H+ + Malonyl-[acyl-carrier protein] => 13-methyl-3-oxo-tetra-decanoyl-ACP + acyl carrier protein + CO2 in the cytosol. 11-methyl-dodecanoyl-ACPmalonyl-[acyl-carrier-protein] C-acyltransferase (decarboxylating) (EC 2.3.1.41), encoded by SA21196_RS10570 and SA21196_RS10565.
- 13-methyl-3-oxo-tetra-decanoyl-ACP + H+ + NADPH <=> 13-methyl-3-hydroxy-tetra-decanoyl-ACP + NADP+ in the cytosol. 13-methyl-3-oxo-tetra-decanoyl-ACPNADP+ oxidoreductase (EC 1.1.1.100), encoded by SA21196_RS12360.
- 13-methyl-3-hydroxy-tetra-decanoyl-ACP => 13-methyl-trans-tetra-dec-2-enoyl-ACP + H2O in the cytosol. 13-methyl-3-hydroxy-tetra-decanoyl-ACP hydro-lyase (EC 4.2.1.59), no gene assigned.
- 13-methyl-trans-tetra-dec-2-enoyl-ACP + H+ + NADH => 13-methyl-tetra-decanoyl-ACP + NAD+ in the cytosol. 13-methyl-trans-tetra-dec-2-enoyl-ACPNAD+ oxidoreductase (A-specific) (EC 1.3.1.9), encoded by SA21196_RS10440.
- 13-methyl-tetra-decanoyl-ACP + H+ + Malonyl-[acyl-carrier protein] => 15-methyl-3-oxo-hexa-decanoyl-ACP + acyl carrier protein + CO2 in the cytosol. 13-methyl-tetra-decanoyl-ACPmalonyl-[acyl-carrier-protein] C-acyltransferase (decarboxylating) (EC 2.3.1.41), encoded by SA21196_RS10570 and SA21196_RS10565.
- 15-methyl-3-oxo-hexa-decanoyl-ACP + H+ + NADPH <=> 15-methyl-3-hydroxy-hexa-decanoyl-ACP + NADP+ in the cytosol. 15-methyl-3-oxo-hexa-decanoyl-ACPNADP+ oxidoreductase (EC 1.1.1.100), encoded by SA21196_RS12360.
- 15-methyl-3-hydroxy-hexa-decanoyl-ACP => 15-methyl-trans-hexa-dec-2-enoyl-ACP + H2O in the cytosol. 15-methyl-3-hydroxy-hexa-decanoyl-ACP hydro-lyase (EC 4.2.1.59), no gene assigned.
- 15-methyl-trans-hexa-dec-2-enoyl-ACP + H+ + NADH => 15-methyl-hexa-decanoyl-ACP + NAD+ in the cytosol. 15-methyl-trans-hexa-dec-2-enoyl-ACPNAD+ oxidoreductase (A-specific) (EC 1.3.1.9), encoded by SA21196_RS10440.
- 2-methylbutanoyl-ACP,2-methylbutyryl-ACP + H+ + Malonyl-[acyl-carrier protein] => 4-methyl-3-oxo-hexanoyl-ACP + acyl carrier protein + CO2 in the cytosol. 4-methyl-3-oxo-hexanoyl-ACPmalonyl-[acyl-carrier-protein] C-acyltransferase (decarboxylating) (EC 2.3.1.41), encoded by SA21196_RS10570 and SA21196_RS10565.
- 4-methyl-3-oxo-hexanoyl-ACP + H+ + NADPH <=> 4-methyl-3-hydroxy-hexanoyl-ACP + NADP+ in the cytosol. 4-methyl-3-oxo-hexanoyl-ACPNADP+ oxidoreductase (EC 1.1.1.100), encoded by SA21196_RS12360.
- 4-methyl-3-hydroxy-hexanoyl-ACP => 4-methyl-trans-hex-2-enoyl-ACP + H2O in the cytosol. 4-methyl-3-hydroxy-hexanoyl-ACP hydro-lyase (EC 4.2.1.59), no gene assigned.
- 4-methyl-trans-hex-2-enoyl-ACP + H+ + NADH => 4-methyl-hexanoyl-ACP + NAD+ in the cytosol. 4-methyl-trans-hex-2-enoyl-ACPNAD+ oxidoreductase (A-specific) (EC 1.3.1.9), encoded by SA21196_RS10440.
- 4-methyl-hexanoyl-ACP + H+ + Malonyl-[acyl-carrier protein] => 6-methyl-3-oxo-octanoyl-ACP + acyl carrier protein + CO2 in the cytosol. 4-methyl-hexanoyl-ACPmalonyl-[acyl-carrier-protein] C-acyltransferase (decarboxylating) (EC 2.3.1.41), encoded by SA21196_RS10565 and SA21196_RS10570.
- 6-methyl-3-oxo-octanoyl-ACP + H+ + NADPH <=> 6-methyl-3-hydroxy-octanoyl-ACP + NADP+ in the cytosol. 6-methyl-3-oxo-octanoyl-ACPNADP+ oxidoreductase (EC 1.1.1.100), encoded by SA21196_RS12360.
- 6-methyl-3-hydroxy-octanoyl-ACP => 6-methyl-trans-oct-2-enoyl-ACP + H2O in the cytosol. 6-methyl-3-hydroxy-octanoyl-ACP hydro-lyase (EC 4.2.1.59), no gene assigned.
- 6-methyl-trans-oct-2-enoyl-ACP + H+ + NADH => 6-methyl-octanoyl-ACP + NAD+ in the cytosol. 6-methyl-trans-oct-2-enoyl-ACPNAD+ oxidoreductase (A-specific) (EC 1.3.1.9), encoded by SA21196_RS10440.
- 6-methyl-octanoyl-ACP + H+ + Malonyl-[acyl-carrier protein] => 8-methyl-3-oxo-decanoyl-ACP + acyl carrier protein + CO2 in the cytosol. 6-methyl-octanoyl-ACPmalonyl-[acyl-carrier-protein] C-acyltransferase (decarboxylating) (EC 2.3.1.41), encoded by SA21196_RS10570 and SA21196_RS10565.
- 8-methyl-3-oxo-decanoyl-ACP + H+ + NADPH <=> 8-methyl-3-hydroxy-decanoyl-ACP + NADP+ in the cytosol. 8-methyl-3-oxo-decanoyl-ACPNADP+ oxidoreductase (EC 1.1.1.100), encoded by SA21196_RS12360.
- 8-methyl-3-hydroxy-decanoyl-ACP => 8-methyl-trans-dec-2-enoyl-ACP + H2O in the cytosol. 8-methyl-3-hydroxy-decanoyl-ACP hydro-lyase (EC 4.2.1.59), no gene assigned.
- 8-methyl-trans-dec-2-enoyl-ACP + H+ + NADH => 8-methyl-decanoyl-ACP + NAD+ in the cytosol. 8-methyl-trans-dec-2-enoyl-ACPNAD+ oxidoreductase (A-specific) (EC 1.3.1.9), encoded by SA21196_RS10440.
- 8-methyl-decanoyl-ACP + H+ + Malonyl-[acyl-carrier protein] => 10-methyl-3-oxo-dodecanoyl-ACP + acyl carrier protein + CO2 in the cytosol. 8-methyl-decanoyl-ACPmalonyl-[acyl-carrier-protein] C-acyltransferase (decarboxylating) (EC 2.3.1.41), encoded by SA21196_RS10570 and SA21196_RS10565.
- 10-methyl-3-oxo-dodecanoyl-ACP + H+ + NADPH <=> 10-methyl-3-hydroxy-dodecanoyl-ACP + NADP+ in the cytosol. 10-methyl-3-oxo-dodecanoyl-ACPNADP+ oxidoreductase (EC 1.1.1.100), encoded by SA21196_RS12360.
- 10-methyl-3-hydroxy-dodecanoyl-ACP => 10-methyl-trans-dodec-2-enoyl-ACP + H2O in the cytosol. 10-methyl-3-hydroxy-dodecanoyl-ACP hydro-lyase (EC 4.2.1.59), no gene assigned.
- 10-methyl-trans-dodec-2-enoyl-ACP + H+ + NADH => 10-methyl-dodecanoyl-ACP + NAD+ in the cytosol. 10-methyl-trans-dodec-2-enoyl-ACPNAD+ oxidoreductase (A-specific) (EC 1.3.1.9), encoded by SA21196_RS10440.
- 10-methyl-dodecanoyl-ACP + H+ + Malonyl-[acyl-carrier protein] => 12-methyl-3-oxo-tetra-decanoyl-ACP + acyl carrier protein + CO2 in the cytosol. 10-methyl-dodecanoyl-ACPmalonyl-[acyl-carrier-protein] C-acyltransferase (decarboxylating) (EC 2.3.1.41), encoded by SA21196_RS10570 and SA21196_RS10565.
- 12-methyl-3-oxo-tetra-decanoyl-ACP + H+ + NADPH <=> 12-methyl-3-hydroxy-tetra-decanoyl-ACP + NADP+ in the cytosol. 12-methyl-3-oxo-tetra-decanoyl-ACPNADP+ oxidoreductase (EC 1.1.1.100), encoded by SA21196_RS12360.
- 12-methyl-3-hydroxy-tetra-decanoyl-ACP => 12-methyl-trans-tetra-dec-2-enoyl-ACP + H2O in the cytosol. 12-methyl-3-hydroxy-tetra-decanoyl-ACP hydro-lyase (EC 4.2.1.59), no gene assigned.
- 12-methyl-trans-tetra-dec-2-enoyl-ACP + H+ + NADH => 12-methyl-tetra-decanoyl-ACP + NAD+ in the cytosol. 12-methyl-trans-tetra-dec-2-enoyl-ACPNAD+ oxidoreductase (A-specific) (EC 1.3.1.9), encoded by SA21196_RS10440.
- 12-methyl-tetra-decanoyl-ACP + H+ + Malonyl-[acyl-carrier protein] => 14-methyl-3-oxo-hexa-decanoyl-ACP + acyl carrier protein + CO2 in the cytosol. 12-methyl-tetra-decanoyl-ACPmalonyl-[acyl-carrier-protein] C-acyltransferase (decarboxylating) (EC 2.3.1.41), encoded by SA21196_RS10570 and SA21196_RS10565.
- 14-methyl-3-oxo-hexa-decanoyl-ACP + H+ + NADPH <=> 14-methyl-3-hydroxy-hexa-decanoyl-ACP + NADP+ in the cytosol. 14-methyl-3-oxo-hexa-decanoyl-ACPNADP+ oxidoreductase (EC 1.1.1.100), encoded by SA21196_RS12360.
- 14-methyl-3-hydroxy-hexa-decanoyl-ACP => 14-methyl-trans-hexa-dec-2-enoyl-ACP + H2O in the cytosol. 14-methyl-3-hydroxy-hexa-decanoyl-ACP hydro-lyase (EC 4.2.1.59), no gene assigned.
- 14-methyl-trans-hexa-dec-2-enoyl-ACP + H+ + NADH => 14-methyl-hexa-decanoyl-ACP + NAD+ in the cytosol. 14-methyl-trans-hexa-dec-2-enoyl-ACPNAD+ oxidoreductase (A-specific) (EC 1.3.1.9), encoded by SA21196_RS10440.
- H+ + NADH + trans-Oct-2-enoyl-CoA => NAD+ + Octanoyl-CoA (n-C8:0CoA) in the cytosol. acyl-CoA dehydrogenase (octanoyl-CoA), reversed (EC 1.3.8.7, 1.3.8.8), encoded by SA21196_RS05810 or SA21196_RS05670.
- trans-Dec-2-enoyl-CoA + H+ + NADH => Decanoyl-CoA (n-C10:0CoA) + NAD+ in the cytosol. acyl-CoA dehydrogenase (decanoyl-CoA), reversed (EC 1.3.8.7, 1.3.8.8), encoded by SA21196_RS05670 or SA21196_RS05810.
- trans-Dodec-2-enoyl-CoA + H+ + NADH => Dodecanoyl-CoA (n-C12:0CoA) + NAD+ in the cytosol. acyl-CoA dehydrogenase (dodecanoyl-CoA), reversed (EC 1.3.8.7, 1.3.8.8), encoded by SA21196_RS05670 or SA21196_RS05810.
- H+ + NADH + trans-Tetradec-2-enoyl-CoA => NAD+ + Tetradecanoyl-CoA (n-C14:0CoA) in the cytosol. acyl-CoA dehydrogenase (tetradecanoyl-CoA), reversed (EC 1.3.8.7, 1.3.8.8), encoded by SA21196_RS05810 or SA21196_RS05670.
- H+ + trans-Hexadec-2-enoyl-CoA + NADH => NAD+ + Palmitoyl-CoA (n-C16:0CoA) in the cytosol. acyl-CoA dehydrogenase (hexadecanoyl-CoA), irreversible (EC 1.3.8.7, 1.3.8.8), encoded by SA21196_RS05810 or SA21196_RS05670.
- 10-methyl-trans-undec-2-enoyl-ACP + H+ + NADH => 10-methyl-undecanoyl-ACP + NAD+ in the cytosol. 10-methyl-trans-undec-2-enoyl-ACPNAD+ oxidoreductase (A-specific) (EC 1.3.1.9), encoded by SA21196_RS10440.
- 10-methyl-undecanoyl-ACP + H+ + Malonyl-[acyl-carrier protein] => 12-methyl-3-oxo-tridecanoyl-ACP + acyl carrier protein + CO2 in the cytosol. 10-methyl-undecanoyl-ACPmalonyl-[acyl-carrier-protein] C-acyltransferase (decarboxylating) (EC 2.3.1.41), encoded by SA21196_RS10570 and SA21196_RS10565.
- 12-methyl-3-oxo-tridecanoyl-ACP + H+ + NADPH <=> 12-methyl-3-hydroxy-tridecanoyl-ACP + NADP+ in the cytosol. 12-methyl-3-oxo-tridecanoyl-ACPNADP+ oxidoreductase (EC 1.1.1.100), encoded by SA21196_RS12360.
- 12-methyl-trans-tridec-2-enoyl-ACP + H+ + NADH => 12-methyl-tridecanoyl-ACP + NAD+ in the cytosol. 12-methyl-trans-tridec-2-enoyl-ACPNAD+ oxidoreductase (A-specific) (EC 1.3.1.9), encoded by SA21196_RS10440.
- 12-methyl-tridecanoyl-ACP + H+ + Malonyl-[acyl-carrier protein] => 14-methyl-3-oxo-pentadecanoyl-ACP + acyl carrier protein + CO2 in the cytosol. 12-methyl-tridecanoyl-ACPmalonyl-[acyl-carrier-protein] C-acyltransferase (decarboxylating) (EC 2.3.1.41), encoded by SA21196_RS10570 and SA21196_RS10565.
- 14-methyl-3-oxo-pentadecanoyl-ACP + H+ + NADPH <=> 14-methyl-3-hydroxy-pentadecanoyl-ACP + NADP+ in the cytosol. 14-methyl-3-oxo-pentadecanoyl-ACPNADP+ oxidoreductase (EC 1.1.1.100), encoded by SA21196_RS12360.
- 14-methyl-trans-pentadec-2-enoyl-ACP + H+ + NADH => 14-methyl-pentadecanoyl-ACP + NAD+ in the cytosol. 14-methyl-trans-pentadec-2-enoyl-ACPNAD+ oxidoreductase (A-specific) (EC 1.3.1.9), encoded by SA21196_RS10440.
- 4-methyl-trans-pent-2-enoyl-ACP + H+ + NADH => 4-methyl-pentanoyl-ACP + NAD+ in the cytosol. 4-methyl-trans-pent-2-enoyl-ACPNAD+ oxidoreductase (A-specific) (EC 1.3.1.9), encoded by SA21196_RS10440.
- 4-methyl-pentanoyl-ACP + H+ + Malonyl-[acyl-carrier protein] => 6-methyl-3-oxo-heptanoyl-ACP + acyl carrier protein + CO2 in the cytosol. 4-methyl-pentanoyl-ACPmalonyl-[acyl-carrier-protein] C-acyltransferase (decarboxylating) (EC 2.3.1.41), encoded by SA21196_RS10570 and SA21196_RS10565.
- 6-methyl-3-oxo-heptanoyl-ACP + H+ + NADPH <=> 6-methyl-3-hydroxy-heptanoyl-ACP + NADP+ in the cytosol. 6-methyl-3-oxo-heptanoyl-ACPNADP+ oxidoreductase (EC 1.1.1.100), encoded by SA21196_RS12360.
- 6-methyl-trans-hept-2-enoyl-ACP + H+ + NADH => 6-methyl-heptanoyl-ACP + NAD+ in the cytosol. 6-methyl-trans-hept-2-enoyl-ACPNAD+ oxidoreductase (A-specific) (EC 1.3.1.9), encoded by SA21196_RS10440.
- 6-methyl-heptanoyl-ACP + H+ + Malonyl-[acyl-carrier protein] => 8-methyl-3-oxo-nonanoyl-ACP + acyl carrier protein + CO2 in the cytosol. 6-methyl-heptanoyl-ACPmalonyl-[acyl-carrier-protein] C-acyltransferase (decarboxylating) (EC 2.3.1.41), encoded by SA21196_RS10570 and SA21196_RS10565.
- 8-methyl-3-oxo-nonanoyl-ACP + H+ + NADPH <=> 8-methyl-3-hydroxy-nonanoyl-ACP + NADP+ in the cytosol. 8-methyl-3-oxo-nonanoyl-ACPNADP+ oxidoreductase (EC 1.1.1.100), encoded by SA21196_RS12360.
- 8-methyl-trans-non-2-enoyl-ACP + H+ + NADH => 8-methyl-nonanoyl-ACP + NAD+ in the cytosol. 8-methyl-trans-non-2-enoyl-ACPNAD+ oxidoreductase (A-specific) (EC 1.3.1.9), encoded by SA21196_RS10440.
- 8-methyl-nonanoyl-ACP + H+ + Malonyl-[acyl-carrier protein] => 10-methyl-3-oxo-undecanoyl-ACP + acyl carrier protein + CO2 in the cytosol. 8-methyl-nonanoyl-ACPmalonyl-[acyl-carrier-protein] C-acyltransferase (decarboxylating) (EC 2.3.1.41), encoded by SA21196_RS10565 and SA21196_RS10570.
- 10-methyl-3-oxo-undecanoyl-ACP + H+ + NADPH <=> 10-methyl-3-hydroxy-undecanoyl-ACP + NADP+ in the cytosol. 10-methyl-3-oxo-undecanoyl-ACPNADP+ oxidoreductase (EC 1.1.1.100), encoded by SA21196_RS12360.
- 2-methylcrotonoyl-CoA(4-) + H2O <=> (2S,3S)-3-hydroxy-2-methylbutanoyl-CoA(4-) in the cytosol. 2-Methylprop-2-enoyl-CoA (2-Methylbut-2-enoyl-CoA) (EC 4.2.1.17), encoded by SA21196_RS09900.
- (2S,3S)-3-hydroxy-2-methylbutanoyl-CoA(4-) + NAD+ <=> 2-methylacetoacetyl-CoA(4-) + H+ + NADH in the cytosol. 3-hydroxyacyl-CoA dehydrogenase (2-Methylacetoacetyl-CoA) (EC 1.1.1.35), encoded by (SA21196_RS09900 or SA21196_RS11115) and SA21196_RS09900.
- ATP + CoA + tetradecanoate (n-C14:0) => AMP + Diphosphate + Tetradecanoyl-CoA (n-C14:0CoA) in the cytosol. Fatty-Acid- Coenzyme A Ligase (Tetradecanoate) (EC 6.2.1.3), encoded by SA21196_RS09890 or SA21196_RS05005 or SA21196_RS05795.
- ATP + CoA + Hexadecanoate (n-C16:0) => AMP + Palmitoyl-CoA (n-C16:0CoA) + Diphosphate in the cytosol. C160 Fatty Acid Activation (EC 6.2.1.3), encoded by SA21196_RS05795 or SA21196_RS09890 or SA21196_RS05005.
- ATP + CoA + Hexadecenoate (n-C16:1) <=> AMP + Hexadecenoyl-CoA (n-C16:1CoA) + Diphosphate in the cytosol. Fatty-Acid- Coenzyme A Ligase (Hexadecenoate), encoded by SA21196_RS05005 or SA21196_RS09890 or SA21196_RS05795.
- ATP + CoA + octadecanoate (n-C18:0) => AMP + Diphosphate + Stearoyl-CoA (n-C18:0CoA) in the cytosol. C180 Fatty Acid Activation (EC 6.2.1.3), encoded by SA21196_RS05795 or SA21196_RS05005 or SA21196_RS09890.
- ATP + CoA + octadecenoate (n-C18:1) => AMP + Octadecenoyl-CoA (n-C18:1CoA) + Diphosphate in the cytosol. C181 Fatty Acid Activation (EC 6.2.1.3), encoded by SA21196_RS05005 or SA21196_RS09890 or SA21196_RS05795.
- ATP + CoA + Fatty acid (Anteiso-C15:0) <=> fa4coa,Anteiso-C15:0 CoA Anteisopentadecanoyl-CoA + AMP + Diphosphate in the cytosol. fatty-acid--CoA ligase (ANTEISO15) (EC 6.2.1.3), encoded by SA21196_RS05795 or SA21196_RS09890 or SA21196_RS05005.
- ATP + CoA + Fatty acid (Anteiso-C17:0) <=> fa12coa,Anteiso-C17:0 CoA Anteisoheptadecanoyl-CoA + AMP + Diphosphate in the cytosol. fatty-acid--CoA ligase (ANTEISO17) (EC 6.2.1.3), encoded by SA21196_RS05795 or SA21196_RS05005 or SA21196_RS09890.
- ATP + CoA + Fatty acid (Iso-C14:0) <=> AMP + fa1coa,Iso-C14:0 CoA Isotetradecanoyl-CoA + Diphosphate in the cytosol. fatty-acid--CoA ligase (ISO14) (EC 6.2.1.3), encoded by SA21196_RS09890 or SA21196_RS05005 or SA21196_RS05795.
- ATP + CoA + Fatty acid (Iso-C15:0) <=> AMP + fa3coa,Iso-C15:0 CoA Isopentadecanoyl-CoA + Diphosphate in the cytosol. fatty-acid--CoA ligase (ISO15) (EC 6.2.1.3), encoded by SA21196_RS05795 or SA21196_RS09890 or SA21196_RS05005.
- ATP + CoA + Fatty acid (iso-C16:0) <=> AMP + fa6coa,Iso-C16:0 CoA Isohexadecanoyl-CoA + Diphosphate in the cytosol. fatty-acid--CoA ligase (ISO16) (EC 6.2.1.3), encoded by SA21196_RS05795 or SA21196_RS09890 or SA21196_RS05005.
- ATP + CoA + Fatty acid (Iso-C17:0) <=> AMP + fa11coa, Iso-C17:0 CoA Isoheptadecanoyl-CoA + Diphosphate in the cytosol. fatty-acid--CoA ligase (ISO17) (EC 6.2.1.3), encoded by SA21196_RS05005 or SA21196_RS09890 or SA21196_RS05795.
- Acetoacetyl-CoA + H+ + NADH <=> (S)-3-hydroxybutanoyl-CoA(4-) + NAD+ in the cytosol. 3-hydroxyacyl-CoA dehydrogenase (acetoacetyl-CoA) (EC 1.1.1.35), encoded by SA21196_RS09900 and (SA21196_RS11115 or SA21196_RS09900).
- 3-Oxohexanoyl-CoA + H+ + NADH <=> (S)-3-Hydroxyhexanoyl-CoA + NAD+ in the cytosol. 3-hydroxyacyl-CoA dehydrogenase (3-oxohexanoyl-CoA) (EC 1.1.1.35), encoded by SA21196_RS09900 and (SA21196_RS11115 or SA21196_RS09900).
- 3-Oxooctanoyl-CoA + H+ + NADH <=> (S)-3-Hydroxyoctanoyl-CoA + NAD+ in the cytosol. 3-hydroxyacyl-CoA dehydrogenase (3-oxooctanoyl-CoA) (EC 1.1.1.35), encoded by (SA21196_RS09900 or SA21196_RS11115) and SA21196_RS09900.
- 3-Oxodecanoyl-CoA + H+ + NADH <=> (S)-3-Hydroxydecanoyl-CoA + NAD+ in the cytosol. 3-hydroxyacyl-CoA dehydrogenase (3-oxodecanoyl-CoA) (EC 1.1.1.35), encoded by SA21196_RS09900 and (SA21196_RS09900 or SA21196_RS11115).
- 3-Oxododecanoyl-CoA + H+ + NADH <=> (S)-3-Hydroxydodecanoyl-CoA + NAD+ in the cytosol. 3-hydroxyacyl-CoA dehydrogenase (3-oxododecanoyl-CoA) (EC 1.1.1.35), encoded by SA21196_RS09900 and (SA21196_RS11115 or SA21196_RS09900).
- 3-Oxotetradecanoyl-CoA + H+ + NADH <=> (S)-3-Hydroxytetradecanoyl-CoA + NAD+ in the cytosol. 3-hydroxyacyl-CoA dehydrogenase (3-oxotetradecanoyl-CoA) (EC 1.1.1.35), encoded by (SA21196_RS09900 or SA21196_RS11115) and SA21196_RS09900.
- 3-oxopalmitoyl-CoA(4-) + H+ + NADH <=> (S)-3-Hydroxyhexadecanoyl-CoA + NAD+ in the cytosol. 3-hydroxyacyl-CoA dehydrogenase (3-oxohexadecanoyl-CoA) (EC 1.1.1.35), encoded by SA21196_RS09900 and (SA21196_RS11115 or SA21196_RS09900).
- (3S)-3-Hydroxyadipyl-CoA + NAD+ => H+ + NADH + 3-Oxoadipyl-CoA in the cytosol. 3-hydroxyadipyl-CoA dehydrogenase (NADH) (EC 1.1.1.35), encoded by SA21196_RS09900 and (SA21196_RS09900 or SA21196_RS11115).
- Acetyl-ACP + H+ + Malonyl-[acyl-carrier protein] => acyl carrier protein + Acetoacetyl-ACP + CO2 in the cytosol. beta-ketoacyl-ACP synthase (EC 2.3.1.41), encoded by SA21196_RS10565 and SA21196_RS10570.
- Acetoacetyl-ACP + H+ + NADPH <=> (3R)-3-Hydroxyacyl-[acyl-carrier protein] + NADP+ in the cytosol. 3-oxoacyl-[acyl-carrier-protein] reductase (n-C4:0) (EC 1.1.1.100), encoded by SA21196_RS12360.
- (3R)-3-Hydroxyacyl-[acyl-carrier protein] => But-2-enoyl-[acyl-carrier protein] + H2O in the cytosol. 3-hydroxyacyl-[acyl-carrier-protein] dehydratase (n-C4:0) (EC 4.2.1.59), no gene assigned.
- But-2-enoyl-[acyl-carrier protein] + H+ + NADH => Butyryl-ACP (n-C4:0ACP) + NAD+ in the cytosol. enoyl-[acyl-carrier-protein] reductase (NADH) (n-C4:0) (EC 1.3.1.9), encoded by SA21196_RS10440.
- Butyryl-ACP (n-C4:0ACP) + H+ + Malonyl-[acyl-carrier protein] => 3-Oxohexanoyl-[acyl-carrier protein] + acyl carrier protein + CO2 in the cytosol. 3-oxoacyl-[acyl-carrier-protein] synthase (n-C6:0) (EC 2.3.1.41), encoded by SA21196_RS10570 and SA21196_RS10565.
- 3-Oxohexanoyl-[acyl-carrier protein] + H+ + NADPH <=> (R)-3-Hydroxyhexanoyl-[acyl-carrier protein] + NADP+ in the cytosol. 3-oxoacyl-[acyl-carrier-protein] reductase (n-C6:0) (EC 1.1.1.100), encoded by SA21196_RS12360.
- (R)-3-Hydroxyhexanoyl-[acyl-carrier protein] => H2O + trans-Hex-2-enoyl-[acyl-carrier protein] in the cytosol. 3-hydroxyacyl-[acyl-carrier-protein] dehydratase (n-C6:0) (EC 4.2.1.59), no gene assigned.
- H+ + NADH + trans-Hex-2-enoyl-[acyl-carrier protein] => Hexanoyl-ACP (n-C6:0ACP) + NAD+ in the cytosol. enoyl-[acyl-carrier-protein] reductase (NADH) (n-C6:0) (EC 1.3.1.9), encoded by SA21196_RS10440.
- H+ + Hexanoyl-ACP (n-C6:0ACP) + Malonyl-[acyl-carrier protein] => 3-Oxooctanoyl-[acyl-carrier protein] + acyl carrier protein + CO2 in the cytosol. 3-oxoacyl-[acyl-carrier-protein] synthase (n-C8:0) (EC 2.3.1.41), encoded by SA21196_RS10570 and SA21196_RS10565.
- 3-Oxooctanoyl-[acyl-carrier protein] + H+ + NADPH <=> (R)-3-Hydroxyoctanoyl-[acyl-carrier protein] + NADP+ in the cytosol. 3-oxoacyl-[acyl-carrier-protein] reductase (n-C8:0) (EC 1.1.1.100), encoded by SA21196_RS12360.
- (R)-3-Hydroxyoctanoyl-[acyl-carrier protein] => H2O + trans-Oct-2-enoyl-[acyl-carrier protein] in the cytosol. 3-hydroxyacyl-[acyl-carrier-protein] dehydratase (n-C8:0) (EC 4.2.1.59), no gene assigned.
- H+ + NADH + trans-Oct-2-enoyl-[acyl-carrier protein] => NAD+ + Octanoyl-ACP (n-C8:0ACP) in the cytosol. enoyl-[acyl-carrier-protein] reductase (NADH) (n-C8:0) (EC 1.3.1.9), encoded by SA21196_RS10440.
- H+ + Malonyl-[acyl-carrier protein] + Octanoyl-ACP (n-C8:0ACP) => 3-Oxodecanoyl-[acyl-carrier protein] + acyl carrier protein + CO2 in the cytosol. 3-oxoacyl-[acyl-carrier-protein] synthase (n-C10:0) (EC 2.3.1.41), encoded by SA21196_RS10570 and SA21196_RS10565.
- 3-Oxodecanoyl-[acyl-carrier protein] + H+ + NADPH <=> (R)-3-Hydroxydecanoyl-[acyl-carrier protein] + NADP+ in the cytosol. 3-oxoacyl-[acyl-carrier-protein] reductase (n-C10:0) (EC 1.1.1.100), encoded by SA21196_RS12360.
- (R)-3-Hydroxydecanoyl-[acyl-carrier protein] => H2O + trans-Dec-2-enoyl-[acyl-carrier protein] in the cytosol. 3-hydroxyacyl-[acyl-carrier-protein] dehydratase (n-C10:0) (EC 4.2.1.59), no gene assigned.
- H+ + NADH + trans-Dec-2-enoyl-[acyl-carrier protein] => Decanoyl-ACP (n-C10:0ACP) + NAD+ in the cytosol. enoyl-[acyl-carrier-protein] reductase (NADH) (n-C10:0) (EC 1.3.1.9), encoded by SA21196_RS10440.
- Decanoyl-ACP (n-C10:0ACP) + H+ + Malonyl-[acyl-carrier protein] => 3-Oxododecanoyl-[acyl-carrier protein] + acyl carrier protein + CO2 in the cytosol. 3-oxoacyl-[acyl-carrier-protein] synthase (n-C12:0) (EC 2.3.1.41), encoded by SA21196_RS10570 and SA21196_RS10565.
- 3-Oxododecanoyl-[acyl-carrier protein] + H+ + NADPH <=> (R)-3-Hydroxydodecanoyl-[acyl-carrier protein] + NADP+ in the cytosol. 3-oxoacyl-[acyl-carrier-protein] reductase (n-C12:0) (EC 1.1.1.100), encoded by SA21196_RS12360.
- (R)-3-Hydroxydodecanoyl-[acyl-carrier protein] => H2O + trans-Dodec-2-enoyl-[acyl-carrier protein] in the cytosol. 3-hydroxyacyl-[acyl-carrier-protein] dehydratase (n-C12:0) (EC 4.2.1.59), no gene assigned.
- H+ + NADH + trans-Dodec-2-enoyl-[acyl-carrier protein] => Dodecanoyl-ACP (n-C12:0ACP) + NAD+ in the cytosol. enoyl-[acyl-carrier-protein] reductase (NADH) (n-C12:0) (EC 1.3.1.9), encoded by SA21196_RS10440.
- Dodecanoyl-ACP (n-C12:0ACP) + H+ + Malonyl-[acyl-carrier protein] => 3-Oxotetradecanoyl-[acyl-carrier protein] + acyl carrier protein + CO2 in the cytosol. 3-oxoacyl-[acyl-carrier-protein] synthase (n-C14:0) (EC 2.3.1.41), encoded by SA21196_RS10565 and SA21196_RS10570.
- 3-Oxotetradecanoyl-[acyl-carrier protein] + H+ + NADPH <=> (R)-3-Hydroxytetradecanoyl-[acyl-carrier protein] + NADP+ in the cytosol. 3-oxoacyl-[acyl-carrier-protein] reductase (n-C14:0) (EC 1.1.1.100), encoded by SA21196_RS12360.
- (R)-3-Hydroxytetradecanoyl-[acyl-carrier protein] => H2O + trans-Tetradec-2-enoyl-[acyl-carrier protein] in the cytosol. 3-hydroxyacyl-[acyl-carrier-protein] dehydratase (n-C14:0) (EC 4.2.1.59), no gene assigned.
- H+ + NADH + trans-Tetradec-2-enoyl-[acyl-carrier protein] => Myristoyl-ACP (n-C14:0ACP) + NAD+ in the cytosol. enoyl-[acyl-carrier-protein] reductase (NADH) (n-C14:0) (EC 1.3.1.9), encoded by SA21196_RS10440.
- H+ + Malonyl-[acyl-carrier protein] + Myristoyl-ACP (n-C14:0ACP) => 3-Oxohexadecanoyl-[acyl-carrier protein] + acyl carrier protein + CO2 in the cytosol. 3-oxoacyl-[acyl-carrier-protein] synthase (n-C16:0) (EC 2.3.1.41), encoded by SA21196_RS10570 and SA21196_RS10565.
- 3-Oxohexadecanoyl-[acyl-carrier protein] + H+ + NADPH <=> R-3-hydroxypalmitoyl-[acyl-carrier protein] + NADP+ in the cytosol. 3-oxoacyl-[acyl-carrier-protein] reductase (n-C16:0) (EC 1.1.1.100), encoded by SA21196_RS12360.
- R-3-hydroxypalmitoyl-[acyl-carrier protein] => H2O + trans-Hexadec-2-enoyl-[acyl-carrier protein] in the cytosol. 3-hydroxyacyl-[acyl-carrier-protein] dehydratase (n-C16:0) (EC 4.2.1.59), no gene assigned.
- H+ + NADH + trans-Hexadec-2-enoyl-[acyl-carrier protein] => NAD+ + Palmitoyl-ACP (n-C16:0ACP) in the cytosol. enoyl-[acyl-carrier-protein] reductase (NADH) (n-C16:0) (EC 1.3.1.9), encoded by SA21196_RS10440.
- H+ + Malonyl-[acyl-carrier protein] + Palmitoyl-ACP (n-C16:0ACP) => 3-Oxooctadecanoyl-[acyl-carrier protein] + acyl carrier protein + CO2 in the cytosol. 3-oxoacyl-[acyl-carrier-protein] synthase (n-C18:0) (EC 2.3.1.41), encoded by SA21196_RS10570 and SA21196_RS10565.
- 3-Oxooctadecanoyl-[acyl-carrier protein] + H+ + NADPH <=> (R)-3-Hydroxyoctadecanoyl-[acyl-carrier protein] + NADP+ in the cytosol. 3-oxoacyl-[acyl-carrier-protein] reductase (n-C18:0) (EC 1.1.1.100), encoded by SA21196_RS12360.
- (R)-3-Hydroxyoctadecanoyl-[acyl-carrier protein] => H2O + trans-octadec-2-enoyl-[acyl-carrier protein] in the cytosol. 3-hydroxyacyl-[acyl-carrier-protein] dehydratase (n-C18:0) (EC 4.2.1.59), no gene assigned.
- H+ + NADH + trans-octadec-2-enoyl-[acyl-carrier protein] => NAD+ + Octadecanoyl-ACP (n-C18:0ACP) in the cytosol. enoyl-[acyl-carrier-protein] reductase (NADH) (n-C18:0) (EC 1.3.1.9), encoded by SA21196_RS10440.

Genes: SA21196_RS12360, SA21196_RS10570, SA21196_RS10565, SA21196_RS05810, SA21196_RS05670, SA21196_RS10440, SA21196_RS09900, SA21196_RS09890, SA21196_RS05005, SA21196_RS05795, SA21196_RS11115